Vitamin B6 metabolism in Clostridium paraputrificum
Subsystem of Clostridium_paraputrificum (ChildrenGutMicrobialGEMs), a genome-scale metabolic model of Clostridium paraputrificum. It holds 3 reactions.

reaction | equation | compartment | EC | gene rule | PMID
O-Phospho-4-hydroxy-L-threonine phospho-lyase (adding water) | H2O + 4-(Phosphonooxy)-threonine -> H+ + Phosphate + 4-Hydroxy-L-threonine | cytosol | 4.2.3.1 | - | -
D-erythrose 4-phosphate:NAD+ oxidoreductase | H2O + NAD + D-Erythrose4-phosphate -> 2 H+ + NADH + 4-Phosphoerythronate | cytosol | 1.2.1.72 | - | -
rxn05116 | H+ + 2-Amino-3-oxo-4-phosphonooxybutyrate -> CO2 + 3-Amino-2-oxopropyl phosphate | cytosol | - | unknown gene | -